One subsystem of filtered-Reactions.tbl (DriesClose/Validation-PaRMMoSaHN), a genome-scale metabolic model of an organism or community that the file does not name: 32 reactions and 2 genes.

reaction | equation | compartment | EC | gene rule | PMID
ATP:NAD+ 2'-phosphotransferase | ATP + NAD -> H+ + ADP + NADP | cytosol | 2.7.1.23 | EGBHEG_22080 | -
ATP:NADH 2'-phosphotransferase | ATP + NADH -> H+ + ADP + NADPH | cytosol | 2.7.1.86, 2.7.1.96 | EGBHEG_22080 | -
2,5-dioxopentanoate:NADP+ 5-oxidoreductase | H2O + NADP + 2,5-Dioxopentanoate <-> 2 H+ + 2-Oxoglutarate + NADPH | cytosol | 1.2.1.3, 1.1.1.70 | EGBHEG_12345 | -
Acetaldehyde:NAD+ oxidoreductase | H2O + NAD + Acetaldehyde -> 2 H+ + NADH + Acetate | cytosol | 1.2.1.3, 1.1.1.70 | EGBHEG_12345 | -
3-aminopropanal:NAD+ oxidoreductase | 2 H+ + NADH + beta-Alanine <-> H2O + NAD + 3-Aminopropanal | cytosol | 1.2.1.3, 1.1.1.70 | EGBHEG_12345 | -
D-Glyceraldehyde:NAD+ oxidoreductase | H2O + NAD + D-Glyceraldehyde -> 2 H+ + NADH + Glycerate | cytosol | 1.2.1.3, 1.1.1.70 | EGBHEG_12345 | -
4-Aminobutyraldehyde:NAD+ oxidoreductase | H2O + NADP + 4-Aminobutanal -> 2 H+ + NADPH + GABA | cytosol | 1.2.1.3, 1.1.1.70 | EGBHEG_12345 | -
4-aminobutanal:NAD+ 1-oxidoreductase | H2O + NAD + 4-Aminobutanal -> 2 H+ + NADH + GABA | cytosol | 1.2.1.3, 1.1.1.70 | EGBHEG_12345 | -
Indole-3-acetaldehyde:NAD+ oxidoreductase | H2O + NAD + Indoleacetaldehyde <-> 2 H+ + NADH + Indoleacetate | cytosol | 1.2.1.3, 1.1.1.70 | EGBHEG_12345 | -
2-Propyn-1-al:NAD+ oxidoreductase | H2O + NAD + 2-Propyn-1-al <-> 2 H+ + NADH + Propynoate | cytosol | 1.2.1.3, 1.1.1.70 | EGBHEG_12345 | -
D-Glucuronolactone:NAD+ oxidoreductase | 2 H2O + NAD + Glucurone -> 3 H+ + NADH + D-Glucarate | cytosol | 1.2.1.3, 1.1.1.70 | EGBHEG_12345 | -
4-Trimethylammoniobutanal:NAD+ 1-oxidoreductase | H2O + NAD + 4-Trimethylammoniobutanal <-> 2 H+ + NADH + gamma-butyrobetaine | cytosol | 1.2.1.3, 1.1.1.70 | EGBHEG_12345 | -
3,4-Dihydroxyphenylacetaldehyde:NAD+ oxidoreductase | H2O + NAD + Protocatechuatealdehyde <-> 2 H+ + NADH + Homoprotocatechuate | cytosol | 1.2.1.3, 1.1.1.70 | EGBHEG_12345 | -
(S)-Methylmalonate semialdehyde:NAD+ oxidoreductase | H2O + NAD + 3-Oxo-2-methylpropanoate <-> 2 H+ + NADH + Methylmalonate | cytosol | 1.2.1.3, 1.1.1.70 | EGBHEG_12345 | -
Imidazole acetaldehyde:NAD+ oxidoreductase | H2O + NAD + Imidazole acetaldehyde <-> 2 H+ + NADH + 4-Imidazoleacetate | cytosol | 1.2.1.3, 1.1.1.70 | EGBHEG_12345 | -
3alpha,7alpha-Dihydroxy-5beta-cholestan-26-al:NAD+ oxidoreductase | H2O + NAD + 3alpha,7alpha-Dihydroxy-5beta-cholestan-26-al <-> 2 H+ + NADH + 3alpha,7alpha-Dihydroxy-5beta-cholestanate | cytosol | 1.2.1.3, 1.1.1.70 | EGBHEG_12345 | -
3,4-Dihydroxymandelaldehyde:NAD+ oxidoreductase | H2O + NAD + 3,4-Dihydroxymandelaldehyde <-> 2 H+ + NADH + Dihydroxymandelic acid | cytosol | 1.2.1.3, 1.1.1.70 | EGBHEG_12345 | -
3-Methoxy-4-hydroxyphenylglycolaldehyde:NAD+ oxidoreductase | H2O + NAD + 3-Methoxy-4-hydroxyphenylglycolaldehyde <-> 2 H+ + NADH + Vanillylmandelic acid | cytosol | 1.2.1.3, 1.1.1.70 | EGBHEG_12345 | -
5-Hydroxyindoleacetaldehyde:NAD+ oxidoreductase | H2O + NAD + 5-Hydroxyindoleacetaldehyde <-> 2 H+ + NADH + 5-Hydroxyindoleacetate | cytosol | 1.2.1.3, 1.1.1.70 | EGBHEG_12345 | -
N4-Acetylaminobutanal:NAD+ oxidoreductase | H2O + NAD + N4-Acetylaminobutanal <-> 2 H+ + NADH + 4-Acetamidobutanoate | cytosol | 1.2.1.3, 1.1.1.70 | EGBHEG_12345 | -
Chloroacetaldehyde:NAD+ oxidoreductase | H2O + NAD + 2-Chloroethanal <-> 2 H+ + NADH + Chloroacetic acid | cytosol | 1.2.1.3, 1.1.1.70 | EGBHEG_12345 | -
Aldehyde:NAD+ oxidoreductase | H2O + NAD + Perillaldehyde <-> 2 H+ + NADH + Perillic acid | cytosol | 1.2.1.3, 1.1.1.70 | EGBHEG_12345 | -
1-octanal dehydrogenase (NAD+) | H2O + NAD + octanal <-> 2 H+ + NADH + octanoate | cytosol | 1.2.1.3, 1.1.1.70 | EGBHEG_12345 | -
fatty aldehyde dehydrogenase | H2O + NAD + 1-Octanal <-> 2 H+ + NADH + octanoate | cytosol | 1.2.1.3, 1.1.1.70 | EGBHEG_12345 | -
NAD kinase (GTP) | NAD + GTP -> H+ + NADP + GDP | cytosol | 2.7.1.23 | EGBHEG_22080 | -
NAD kinase (dATP) | NAD + dATP -> H+ + NADP + dADP | cytosol | 2.7.1.23 | EGBHEG_22080 | -
NAD kinase (dGTP) | NAD + dGTP -> H+ + NADP + dGDP | cytosol | 2.7.1.23 | EGBHEG_22080 | -
NAD kinase (dCTP) | NAD + dCTP -> H+ + NADP + dCDP | cytosol | 2.7.1.23 | EGBHEG_22080 | -
NAD kinase (dTTP) | NAD + TTP -> H+ + NADP + dTDP | cytosol | 2.7.1.23 | EGBHEG_22080 | -
aldehyde dehydrogenase, putative / antiquitin, putative | H2O + NADP + Acetaldehyde -> 2 H+ + NADPH + Acetate | cytosol | 1.2.1.3, 1.1.1.70 | EGBHEG_12345 | -
3-Butyn-1-al:NAD+ oxidoreductase | H2O + NAD + 3-Butyn-1-al <-> 2 H+ + NADH + 3-Butynoate | cytosol | 1.2.1.3, 1.1.1.70 | EGBHEG_12345 | -
ALDEHYDE DEHYDROGENASE | H2O + NAD + 2-Oxopropanal -> 2 H+ + Pyruvate + NADH | cytosol | 1.2.1.3, 1.1.1.70 | EGBHEG_12345 | -

Subsystem: mitochondrial NADPH production (yeast)